META-1 (Salb-GEM): superpathway of pyrimidine deoxyribonucleotides de novo biosynthesis (E. coli)
Organism: Streptomyces albus J1074
7 reactions and 5 genes.

1. thymidylate kinase;dTMP kinase, EC 2.7.4.12, 2.7.4.13, 2.7.4.9
   ATP + dTMP → ADP + dTDP  (system)
   Genes: AGI89064.1

2. dTDP kinase, EC 2.7.4.6
   ATP + dTDP → ADP + dTTP  (system)
   Genes: AGI90085.1 or AGI90661.1

3. UDP reductase, EC 1.17.4.1
   Red-Thioredoxin + UDP → dUDP + Ox-Thioredoxin + H2O  (system)
   Genes: AGI87966.1

4. dUDP kinase, EC 2.7.4.6
   ATP + dUDP → ADP + dUTP  (system)
   Genes: AGI90661.1

5. CDP reductase, EC 1.17.4.1
   CDP + Red-Thioredoxin → dCDP + Ox-Thioredoxin + H2O  (system)
   Genes: AGI87966.1

6. dCDP kinase, EC 2.7.4.6
   ATP + dCDP → ADP + dCTP  (system)
   Genes: AGI90085.1 or AGI90661.1

7. dCTP deaminase, EC 3.5.4.13
   dCTP + H+ + H2O → ammonium + dUTP  (system)
   Genes: AGI89474.1